GLYCOLYSIS/GLUCONEOGENESIS in an organism or community that the file does not name
Subsystem of AUG25_reduced_model_CF_ZeLa_P4_Bio147 (LewisLabUCSD/iCHO3K), a genome-scale metabolic model of an organism or community that the file does not name. It holds 41 reactions and 85 genes.

- NAD+ + ethanol -> H+ + NADH + acetaldehyde in the cytosol. alcohol dehydrogenase, reversible rxn (ethanol -> acetaldehyde), encoded by LOC100756617 or Adh7 or LOC100760081 or LOC100767061 or LOC100767633 or Adh5 or LOC100773005 or LOC100766767.
- h2o + NAD+ + acetaldehyde -> 2 H+ + NADH + acetate in the cytosol. aldehyde dehydrogenase (acetaldehyde, NAD) (EC 1.2.1.3, 1.2.1.5), encoded by LOC100755596 or LOC100757371 or Aldh3b2 or Aldh7a1 or LOC100757658 or Aldh9a1 or LOC100756470 or LOC100761706 or Aldh1a2 or Aldh1a3 or LOC100768367 or LOC100768654 or Aldh16a1.
- atp c10h12n5o13p3 + acetate + CoA -> amp c10h12n5o7p + diphosphate + acetyl-coa in the cytosol. acetyl-CoA synthetase (EC 6.2.1.1), encoded by Acss2.
- h2o + NADP+ + acetaldehyde -> 2 H+ + acetate + NADPH in the cytosol. aldehyde dehydrogenase (acetaldehyde, NADP) (EC 1.2.1.-, 1.2.1.4, 1.2.1.5), encoded by Aldh1a2 or LOC100757371 or Aldh3b2 or LOC100756470 or Aldh16a1.
- NADP+ + ethanol -> H+ + NADPH + acetaldehyde in the cytosol. alcohol dehydrogenase (ethanol, NADP), reversible reaction, encoded by Akr1a1.
- h2o + NAD+ + acetaldehyde -> 2 H+ + NADH + acetate in the mitochondrion. aldehyde dehydrogenase (acetylaldehyde, NAD), mitochondrial (EC 1.2.1.3, 1.2.1.5), encoded by Aldh1b1 or Aldh2.
- hydrogen peroxide + ethanol -> 2 h2o + acetaldehyde in the peroxisome. catalase A, peroxisomal (ethanol) (EC 1.11.1.6), encoded by Cat.
- atp c10h12n5o13p3 + d-glucose -> H+ + adp c10h12n5o10p2 + d-glucose 6-phosphate in the cytosol. hexokinase (D-glucose:ATP) (EC 2.7.1.1, 2.7.1.2), encoded by Gck or Hk1 or Hk2 or Hk3 or Hkdc1.
- beta-d-glucose-6-phosphate <-> d-glucose 6-phosphate in the cytosol. Alpha-D-Glucose 6-Phosphate Ketol-Isomerase, encoded by Gpi.
- d-glucose 6-phosphate <-> d-fructose 6-phosphate in the cytosol. glucose-6-phosphate isomerase (EC 5.3.1.9), encoded by Gpi.
- beta-d-glucose-6-phosphate <-> d-fructose 6-phosphate in the cytosol. Beta-D-Glucose 6-Phosphate Ketol-Isomerase, encoded by Gpi.
- atp c10h12n5o13p3 + d-fructose 6-phosphate -> H+ + adp c10h12n5o10p2 + d-fructose 1,6-bisphosphate in the cytosol. phosphofructokinase (EC 2.7.1.11), encoded by Pfkp or Pfkl or Pfkm or (Pfkp and Pfkl) or (Pfkp and Pfkm) or (Pfkm and Pfkl).
- d-fructose 1,6-bisphosphate <-> dihydroxyacetone phosphate + glyceraldehyde 3-phosphate in the cytosol. fructose-bisphosphate aldolase (EC 4.1.2.13), encoded by Aldoa or Aldoc or Aldob or LOC100753853.
- dihydroxyacetone phosphate <-> glyceraldehyde 3-phosphate in the cytosol. triose-phosphate isomerase (EC 5.3.1.1), encoded by Tpi1.
- NAD+ + phosphate + glyceraldehyde 3-phosphate <-> H+ + NADH + 3-phospho-d-glyceroyl phosphate in the cytosol. glyceraldehyde-3-phosphate dehydrogenase (EC 1.2.1.12, 1.2.1.59), encoded by Gapdh or Gapdhs or LOC100759100.
- h2o + 3-phospho-d-glyceroyl phosphate -> H+ + phosphate + 3-phospho-d-glycerate in the cytosol. acylphosphatase (EC 3.6.1.7), encoded by Acyp2 or Acyp1.
- atp c10h12n5o13p3 + 3-phospho-d-glycerate <-> adp c10h12n5o10p2 + 3-phospho-d-glyceroyl phosphate in the cytosol. phosphoglycerate kinase (EC 2.7.2.3), encoded by Pgk1 or Pgk2 or LOC113836728.
- 3-phospho-d-glyceroyl phosphate <-> H+ + 2 3 disphospho d glycerate c3h3o10p2 in the cytosol. Diphosphoglyceromutase (EC 5.4.2.4), encoded by Pgam1 or LOC100770062 or Pgam2 or Bpgm.
- h2o + 2 3 disphospho d glycerate c3h3o10p2 -> phosphate + d-glycerate 2-phosphate in the cytosol. 2,3-bisphosphoglycerate 3-phosphatase, encoded by Minpp1.
- d-glycerate 2-phosphate <-> h2o + phosphoenolpyruvate in the cytosol. enolase (EC 4.2.1.11), encoded by LOC100750346 or Eno3 or LOC100752856 or Eno2 or LOC100766078 or Eno4 or LOC113830659.
- H+ + adp c10h12n5o10p2 + phosphoenolpyruvate -> atp c10h12n5o13p3 + pyruvate in the cytosol. pyruvate kinase (EC 2.7.1.40), encoded by Pklr or Pkm or LOC100774420.
- NAD+ + (s)-lactate <-> H+ + NADH + pyruvate in the cytosol. L-lactate dehydrogenase (EC 1.1.1.27), encoded by Ldha or LOC100751672 or Ldhb or LOC100770821 or LOC100764142.
- H+ + gdp c10h12n5o11p2 + phosphoenolpyruvate -> pyruvate + gtp c10h12n5o14p3 in the cytosol. GTP:pyruvate O2-phosphotransferase Purine metabolism EC:2.7.1.40, encoded by Pklr or Pkm or LOC100774420.
- H+ + phosphoenolpyruvate + cdp c9h12n3o11p2 -> pyruvate + ctp c9h12n3o14p3 in the cytosol. CTP:pyruvate O2-phosphotransferase EC:2.7.1.40, encoded by Pklr or Pkm or LOC100774420.
- H+ + udp c9h11n2o12p2 + phosphoenolpyruvate -> pyruvate + Uridine 5'-triphosphate in the cytosol. Pyruvate kinase(2), encoded by Pklr or Pkm or LOC100774420.
- H+ + phosphoenolpyruvate + dadp c10h12n5o9p2 -> pyruvate + datp c10h12n5o12p3 in the cytosol. Pyruvate kinase (dATP) (EC 2.7.1.40), encoded by Pklr or Pkm or LOC100774420.
- d-glucose + datp c10h12n5o12p3 -> H+ + d-glucose 6-phosphate + dadp c10h12n5o9p2 in the cytosol. Glycolysis / Glyconeogenesis EC:2.7.1.1 (EC 2.7.1.2), encoded by Gck or Hk1 or Hk2 or Hk3 or Hkdc1.
- d-glucose 1-phosphate <-> d-glucose 6-phosphate in the cytosol. phosphoglucomutase (EC 5.4.2.2, 5.4.2.5, 5.4.2.8), encoded by Pgm1 or Pgm2 or Pgm5.
- H+ + phosphoenolpyruvate + dgdp c10h12n5o10p2 -> pyruvate + dgtp c10h12n5o13p3 in the cytosol. Pyruvate kinase (dGTP), encoded by Pklr or Pkm or LOC100774420.
- d-glycerate 2-phosphate <-> 3-phospho-d-glycerate in the cytosol. phosphoglycerate mutase (EC 5.4.2.1, 5.4.2.11, 5.4.2.12), encoded by Pgam1 or LOC100770062 or Pgam2 or Bpgm.
- h2o + 2 3 disphospho d glycerate c3h3o10p2 -> phosphate + 3-phospho-d-glycerate in the cytosol. Diphosphoglycerate phosphatase, encoded by Pgam1 or LOC100770062 or Pgam2 or Bpgm.
- pyruvate + CoA + NAD+ -> acetyl-coa + NADH + co2 in the mitochondrion. Pyruvate dehydrogenase (EC 1.2.1, 1.2.1.51, 1.2.4.1), encoded by Dlat and (Dld or LOC113833384) and Pdhx and (Pdha1 or LOC100772790) and Pdhb.
- oxaloacetate + gtp c10h12n5o14p3 -> co2 + gdp c10h12n5o11p2 + phosphoenolpyruvate in the mitochondrion. Phosphoenolpyruvate carboxykinase (GTP) (EC 4.1.1.32), encoded by Pck2 or Pck1.
- NAD+ + (s)-lactate <-> pyruvate + H+ + NADH in the peroxisome. (S)-Lactate:NAD+ oxidoreductase Glycolysis / Gluconeogenesis / Pyruvate metabolism EC:1.1.1.27, encoded by Ldha or Ldhb or LOC100770821 or LOC100764142.
- d-glucose + itp c10h11n4o14p3 -> H+ + d-glucose 6-phosphate + idp c10h11n4o11p2 in the cytosol. Glycolysis / Glyconeogenesis EC:2.7.1.1, encoded by Gck or Hk1 or Hk2 or Hk3 or Hkdc1.
- d-glucose <-> beta-d-glucose in the cytosol. D-Glucose 1-Epimerase, encoded by Galm.
- atp c10h12n5o13p3 + beta-d-glucose -> H+ + adp c10h12n5o10p2 + beta-d-glucose-6-phosphate in the cytosol. Hexokinase (Beta D-glucose:ATP), encoded by Gck or Hk1 or Hk2 or Hk3 or Hkdc1.
- adp c10h12n5o10p2 + beta-d-glucose -> amp c10h12n5o7p + H+ + beta-d-glucose-6-phosphate in the cytosol. ADP:D-Glucose 6-Phosphotransferase, encoded by Adpgk.
- adp c10h12n5o10p2 + d-glucose -> H+ + amp c10h12n5o7p + d-glucose 6-phosphate in the endoplasmic reticulum. ADP-dependent glucokinase, encoded by Adpgk.
- h2o + d-glucose 6-phosphate -> d-glucose + phosphate in the endoplasmic reticulum. glucose-6-phosphate phosphatase, edoplasmic reticular (EC 3.1.3.58, 3.1.3.9), encoded by G6pc2 or G6pc1 or G6pc3.
- H+ + d-glucose + carbamoyl phosphate -> co2 + d-glucose 6-phosphate + ammonium in the endoplasmic reticulum. Carbamoyl phosphate phosphotransferase, endoplasmic reticulum, encoded by G6pc1 or G6pc2 or G6pc3.

Genes: Minpp1, Acss2, Acyp2, Acyp1, Adpgk, LOC100756617, Adh7, LOC100760081, LOC100767061, LOC100767633, Adh5, LOC100773005, LOC100766767, Akr1a1, LOC100755596, LOC100757371, Aldh3b2, Aldh7a1, LOC100757658, Aldh9a1, LOC100756470, LOC100761706, Aldh1a2, Aldh1a3, LOC100768367, LOC100768654, Aldh16a1, Aldh1b1, Aldh2, Cat, G6pc1, G6pc2, G6pc3, Pgam1, LOC100770062, Pgam2, Bpgm, LOC100750346, Eno3, LOC100752856, Eno2, LOC100766078, Eno4, LOC113830659, Aldoa, Aldoc, Aldob, LOC100753853, Gapdh, Gapdhs, LOC100759100, Gck, Hk1, Hk2, Hk3, Hkdc1, Gpi, Ldha, LOC100751672, Ldhb, LOC100770821, LOC100764142, Dlat, Dld, LOC113833384, Pdhx, Pdha1, LOC100772790, Pdhb, Pck2, Pck1, Pfkp, Pfkl, Pfkm, Pgk1, Pgk2, LOC113836728, Pgm1, Pgm2, Pgm5, Pklr, Pkm, LOC100774420, Tpi1, Galm